Lactobacillus_delbrueckii_subsp_bulgaricus_ATCC_BAA_365 (opencobra/cobratoolbox): Citric acid cycle
Organism: Lactobacillus delbrueckii
3 reactions and 3 genes.

1. fumarate reductase (FRD7)
   Fumarate + Ubiquinol-8 → Ubiquinone-8 + Succinate  (cytosol)

2. Fumarase (FUM), EC 4.2.1.2
   Fumarate + H2O ⇌ (S)-malate(2-)  (cytosol)
   Genes: 321956.7.peg.1847

3. phosphoenolpyruvate carboxykinase (PPCK), EC 4.1.1.49
   ATP + Oxaloacetate → ADP + CO2 + Phosphoenolpyruvate  (cytosol)
   Genes: 321956.7.peg.728 and 321956.7.peg.729